One subsystem of iAL1080 - Vreelandella boliviensis LC1 genome-scale metabolic model (liandut/iAL1080_ModelQCer), a genome-scale metabolic model of Vreelandella boliviensis LC1: 37 reactions and 22 genes.
The model file names no subsystems; reactions are grouped by the subsystem or pathway that their identifiers have in BiGG, VMH, KEGG or MetaCyc, so a group may be only a fragment of its pathway.

1. Acetaldehyde reversible transport
   Acetaldehyde [extracellular space] <=> Acetaldehyde [cytosol]
   Genes: none (spontaneous)

2. Transport of N-Acetyl-L-Glutamate, Diffusion
   N-Acetyl-L-glutamate [cytosol] <=> N-Acetyl-L-glutamate [extracellular space]

3. 2 oxoglutarate reversible transport via symport
   2-Oxoglutarate [extracellular space] + H+ [extracellular space] <=> 2-Oxoglutarate [cytosol] + H+ [cytosol]

4. L alanine reversible transport via proton symport
   L-Alanine [extracellular space] + H+ [extracellular space] <=> L-Alanine [cytosol] + H+ [cytosol]

5. Alanine-Sodium symporter
   L-Alanine [extracellular space] + Sodium [extracellular space] => L-Alanine [cytosol] + Sodium [cytosol]
   Genes: EHJ91692_1 or EHJ92446_1

6. L arganine reversible transport via proton symport
   L-Arginine [extracellular space] + H+ [extracellular space] => L-Arginine [cytosol] + H+ [cytosol]
   Genes: EHJ94710_1 Closed in the default model.

7. ARGtiDF
   L-Arginine [extracellular space] <=> L-Arginine [cytosol]
   Genes: EHJ94710_1

8. Choline transport via proton symport
   Choline [extracellular space] + H+ [extracellular space] <=> Choline [cytosol] + H+ [cytosol]
   Genes: EHJ92842_1

9. CO2 transporter via diffusion
   CO2 [extracellular space] <=> CO2 [cytosol]
   Genes: none (spontaneous)

10. Deoxyadenosine transport in via proton symport
   Deoxyadenosine [extracellular space] + H+ [extracellular space] => Deoxyadenosine [cytosol] + H+ [cytosol]
   Genes: EHJ93318_1

11. Deoxycytidine transport in via proton symport
   Deoxycytidine [extracellular space] + H+ [extracellular space] => Deoxycytidine [cytosol] + H+ [cytosol]
   Genes: EHJ93318_1

12. Deoxyribose transport via ABC system
   ATP [cytosol] + Deoxyribose [extracellular space] + H2O [cytosol] => ADP [cytosol] + Deoxyribose [cytosol] + H+ [cytosol] + Phosphate [cytosol]

13. Deoxyuridine transport in via proton symport
   Deoxyuridine [extracellular space] + H+ [extracellular space] => Deoxyuridine [cytosol] + H+ [cytosol]
   Genes: EHJ93318_1

14. D lactate transport via proton symport
   H+ [extracellular space] + D-Lactate [extracellular space] <=> H+ [cytosol] + D-Lactate [cytosol]
   Genes: EHJ92879_1

15. Iron  II  transport
   Fe2+ [extracellular space] => Fe2+ [cytosol]
   Genes: EHJ91432_1 or EHJ94295_1

16. Formate transport via diffusion
   Formate [extracellular space] <=> Formate [cytosol]

17. Glycine transport via sodium symport
   Glycine [extracellular space] + Sodium [extracellular space] => Glycine [cytosol] + Sodium [cytosol]
   Genes: EHJ94185_1

18. Guanine transport
   Guanine [extracellular space] <=> Guanine [cytosol]

19. Guanine reversible transport via proton symport
   Guanine [extracellular space] + H+ [extracellular space] => Guanine [cytosol] + H+ [cytosol]

20. H2O transport via diffusion
   H2O [extracellular space] <=> H2O [cytosol]
   Genes: none (spontaneous)

21. Potassium reversible transport  via proton symport
   H+ [extracellular space] + Potassium [extracellular space] => H+ [cytosol] + Potassium [cytosol] Closed in the default model.

22. LYStiDF
   L-Lysine [extracellular space] <=> L-Lysine [cytosol]
   Genes: EHJ94710_1

23. Maltose transport in via proton symport
   H+ [extracellular space] + Maltose [extracellular space] => H+ [cytosol] + Maltose [cytosol]

24. Sodium proton antiporter  HNA is 11
   H+ [extracellular space] + Sodium [cytosol] => H+ [cytosol] + Sodium [extracellular space]
   Genes: EHJ91246_1 or EHJ92409_1 or EHJ92410_1 or EHJ92411_1 or EHJ92412_1 or EHJ92413_1 or EHJ92414_1 or EHJ93970_1 or EHJ94705_1 Closed in the default model.

25. Nicotinamide acid uptake
   Nicotinamide [extracellular space] <=> Nicotinamide [cytosol]

26. Ammonia reversible transport
   Ammonium [extracellular space] <=> Ammonium [cytosol]
   Genes: EHJ91089_1 or EHJ94424_1

27. Ornithine transport via diffusion
   Ornithine [extracellular space] <=> Ornithine [cytosol]

28. Phenylacetaldehyde transport  extracellular
   Phenylacetaldehyde [cytosol] <=> Phenylacetaldehyde [extracellular space]

29. Phosphate reversible transport via symport
   H+ [extracellular space] + Phosphate [extracellular space] <=> H+ [cytosol] + Phosphate [cytosol]
   Genes: EHJ93537_1

30. L proline reversible transport via proton symport
   H+ [extracellular space] + L-Proline [extracellular space] <=> H+ [cytosol] + L-Proline [cytosol]

31. Na+/Proline-L symporter
   Sodium [extracellular space] + L-Proline [extracellular space] => Sodium [cytosol] + L-Proline [cytosol]
   Genes: EHJ92180_1

32. Pyridoxine transport via diffusion
   Pyridoxine [extracellular space] <=> Pyridoxine [cytosol]

33. Succinate transport via proton symport
   H+ [extracellular space] + Succinate [extracellular space] => H+ [cytosol] + Succinate [cytosol] Closed in the default model.

34. Sucrose transport in via proton symport
   H+ [extracellular space] + Sucrose [extracellular space] => H+ [cytosol] + Sucrose [cytosol]

35. Thymine reversible transport via facilated diffusion
   Thymine [extracellular space] <=> Thymine [cytosol]

36. Uracil transport via facilated diffusion
   Uracil [extracellular space] <=> Uracil [cytosol]

37. Uridine transport in via proton symport
   H+ [extracellular space] + Uridine [extracellular space] => H+ [cytosol] + Uridine [cytosol]
   Genes: EHJ93318_1

Genes: EHJ91692_1, EHJ92446_1, EHJ94710_1, EHJ92842_1, EHJ93318_1, EHJ92879_1, EHJ91432_1, EHJ94295_1, EHJ94185_1, EHJ91246_1, EHJ92409_1, EHJ92410_1, EHJ92411_1, EHJ92412_1, EHJ92413_1, EHJ92414_1, EHJ93970_1, EHJ94705_1, EHJ91089_1, EHJ94424_1, EHJ93537_1, EHJ92180_1

Subsystem: Transport, extracellular